One subsystem of 2702.337 (emmamglass/bacterialvaginosis_interactions), a genome-scale metabolic model of Gardnerella vaginalis: 4 reactions and 4 genes.
The model file names no subsystems; reactions are grouped by the subsystem or pathway that their identifiers have in BiGG, VMH, KEGG or MetaCyc, so a group may be only a fragment of its pathway.
The model names genes by KEGG entries, such as ptt:VY86_02615. These are probably homologs, not this organism's own genes.

reaction | equation | compartment | EC | gene rule | PMID
Glyoxalase Ii | (R)-S-Lactoylglutathione + H2O <=> GSH + D-Lactate + H+ | cytosol | 3.1.2.6 | ptt:VY86_02615 | -
NTP:pyruvate O2-phosphotransferase | NTP + Pyruvate <=> NDP + Phosphoenolpyruvate + H+ | cytosol | 2.7.1.40 | gvh:HMPREF9231_0596 | -
Phosphoenolpyruvate Carboxylase | H2O + CO2 + Phosphoenolpyruvate <=> Oxaloacetate + Phosphate + H+ | cytosol | 4.1.1.31 | gvh:HMPREF9231_0029 | -
Pyruvate Formate Lyase | CoA + Pyruvate <=> Acetyl-CoA + Formate | cytosol | 2.3.1.54 | gvg:HMPREF0421_20633 | -

Subsystem: Pyruvate metabolism